AGORA2 Capnocytophaga ochracea F0287: Geraniol degradation
Organism: Capnocytophaga ochracea F0287
3 reactions and 6 genes.

1. geranylgeranyl diphosphate:sn-3-O-(geranylgeranyl)glycerol 1-phosphate geranylgeranyltransferase
   2-trans,6-trans,10-trans-geranylgeranyl diphosphate(3-) + sn-3-O-(Geranylgeranyl)glycerol 1-phosphate ⇌ 2,3-Bis-O-(geranylgeranyl)glycerol 1-phosphate + Diphosphate  (cytosol)
   Genes: HMPREF1977_RS02355 or WP_002671829.1

2. geranial:NAD+ oxidoreductase
   H2O + NAD+ + trans-Citral ⇌ Geranic acid + 2 H+ + NADH  (cytosol)
   Genes: WP_002671810.1 or HMPREF1977_RS02310

3. 3-hydroxy-3-(4-methylpent-3-en-1-yl)glutaryl-CoA acetate-lyase
   3-Hydroxy-3-(4-methylpent-3-en-1-yl)glutaryl-CoA ⇌ 7-Methyl-3-oxo-6-octenoyl-CoA + Acetate  (cytosol)
   Genes: WP_002672362.1 or HMPREF1977_RS03545

Genes: HMPREF1977_RS02355, WP_002671829.1, WP_002671810.1, HMPREF1977_RS02310, WP_002672362.1, HMPREF1977_RS03545